One subsystem of AGORA2 Escherichia coli KTE77, a genome-scale metabolic model of Escherichia coli KTE77, version 2.01: 4 reactions and 6 genes.

reaction | equation | compartment | EC | gene rule | PMID
Diphosphomevalonate Decarboxylase, Cytosol | (R)-5-Diphosphomevalonate + ATP => ADP + CO2 + Isopentenyl diphosphate + phosphate | cytosol | - | WP_000137657.1 | -
Isopentenyl-Diphosphate D-Isomerase | Isopentenyl diphosphate <=> Dimethylallyl diphosphate | cytosol | 5.3.3.2 | A1UQ_RS05455 or WP_001192820.1 | -
(2E,6E)-farnesyl-diphosphate diphosphate-lyase(alpha-farnesene-forming) | Farnesyl diphosphate <=> alpha-Farnesene + Diphosphate | cytosol | - | WP_001333535.1 or A1UQ_RS08130 | -
Mevalonate Kinase (ATP) Cytosol | ATP + (R)-mevalonate => (R)-5-phosphonatomevalonate(3-) + ADP + H+ | cytosol | - | WP_001219309.1 | -

Genes: WP_000137657.1, WP_001333535.1, A1UQ_RS08130, A1UQ_RS05455, WP_001192820.1, WP_001219309.1

Subsystem: Squalene and cholesterol synthesis